ModelinRefCondition_mppp9om (SystemsBioinformatics/cbmpy): Histidine metabolism
Organism: an organism or community that the file does not name
10 reactions.
The model file names no subsystems; reactions are grouped by the subsystem or pathway that their identifiers have in BiGG, VMH, KEGG or MetaCyc, so a group may be only a fragment of its pathway.

- NAD+ + H2O + Imidazole-4-acetaldehyde => 2 H+ + NADH + Imidazole-4-acetate in the cytosol. Imidazole acetaldeyde dehydrogenase (EC 1.2.1.3), no gene assigned.
- ATP + alpha-D-Ribose 5-phosphate <=> H+ + AMP + 5-Phospho-alpha-D-ribose 1-diphosphate in the cytosol. phosphoribosylpyrophosphate synthetase (EC 2.7.6.1), no gene assigned.
- ATP + 5-Phospho-alpha-D-ribose 1-diphosphate => Diphosphate + 1-(5-Phosphoribosyl)-ATP in the cytosol. ATP phosphoribosyltransferase (EC 2.4.2.17), no gene assigned.
- H2O + 1-(5-Phosphoribosyl)-ATP => H+ + Diphosphate + 1-(5-Phosphoribosyl)-AMP in the cytosol. phosphoribosyl-ATP pyrophosphatase (EC 3.6.1.31), no gene assigned.
- H2O + 1-(5-Phosphoribosyl)-AMP => 1-(5-Phosphoribosyl)-5-[(5-phosphoribosylamino)methylideneamino]imidazole-4-carboxamide in the cytosol. phosphoribosyl-AMP cyclohydrolase (EC 3.5.4.19), no gene assigned.
- L-Glutamine + 5-[(5-phospho-1-deoxyribulos-1-ylamino)methylideneamino]-1-(5-phosphoribosyl)imidazole-4-carboxamide => H+ + L-Glutamate + 5-Amino-1-(5-Phospho-D-ribosyl)imidazole-4-carboxamide + D-erythro-1-(Imidazol-4-yl)glycerol 3-phosphate in the cytosol. Imidazole-glycerol-3-phosphate synthase (EC 2.4.2.-, 4.1.3.-, 4.3.2.), no gene assigned.
- D-erythro-1-(Imidazol-4-yl)glycerol 3-phosphate => H2O + 3-(Imidazol-4-yl)-2-oxopropyl phosphate in the cytosol. imidazoleglycerol-phosphate dehydratase (EC 4.2.1.19), no gene assigned.
- L-Glutamate + 3-(Imidazol-4-yl)-2-oxopropyl phosphate => 2-Oxoglutarate + L-Histidinol phosphate in the cytosol. histidinol-phosphate transaminase (EC 2.6.1.9), no gene assigned.
- H2O + L-Histidinol phosphate => Phosphate + L-Histidinol in the cytosol. histidinol-phosphatase (EC 3.1.3.15), no gene assigned.
- 2 NAD+ + H2O + L-Histidinol => 3 H+ + 2 NADH + L-Histidine in the cytosol. histidinol dehydrogenase (EC 1.1.1.23), no gene assigned.